Bacillus anthracis str. Ames SEED model (ModelSEED/ProjectNotebooks): Reactions with no subsystem (part 14 of 22)
Organism: Bacillus anthracis str. Ames
712 reactions and 584 genes.

(continued) and peg.4435 and peg.4534 and peg.4537 and peg.4613 and peg.5159 and peg.5292 and peg.5295 and peg.5297 and peg.5311 and peg.59 and peg.73 and peg.83 and peg.85 and peg.90 and peg.94 and peg.95 and peg.96) or (peg.101 and peg.102 and peg.105 and peg.106 and peg.107 and peg.108 and peg.109 and peg.11 and peg.110 and peg.111 and peg.112 and peg.113 and peg.114 and peg.115 and peg.116 and peg.117 and peg.118 and peg.119 and peg.120 and peg.121 and peg.122 and peg.123 and peg.124 and peg.125 and peg.130 and peg.131 and peg.132 and peg.134 and peg.138 and peg.139 and peg.1996 and peg.2006 and peg.2195 and peg.295 and peg.296 and peg.297 and peg.3120 and peg.33 and peg.3617 and peg.3628 and peg.3636 and peg.3648 and peg.3652 and peg.3666 and peg.3674 and peg.3702 and peg.3730 and peg.4185 and peg.4198 and peg.4263 and peg.4316 and peg.4318 and peg.4331 and peg.4433 and peg.4434 and peg.4435 and peg.4534 and peg.4613 and peg.4918 and peg.5159 and peg.5292 and peg.5295 and peg.5297 and peg.5311 and peg.59 and peg.73 and peg.83 and peg.85 and peg.90 and peg.94 and peg.95 and peg.96) or (peg.101 and peg.102 and peg.105 and peg.106 and peg.107 and peg.108 and peg.109 and peg.11 and peg.110 and peg.111 and peg.112 and peg.113 and peg.114 and peg.115 and peg.116 and peg.117 and peg.118 and peg.119 and peg.120 and peg.121 and peg.122 and peg.123 and peg.124 and peg.125 and peg.130 and peg.131 and peg.132 and peg.134 and peg.138 and peg.139 and peg.1996 and peg.2006 and peg.2195 and peg.295 and peg.296 and peg.297 and peg.3120 and peg.33 and peg.3617 and peg.3636 and peg.3648 and peg.3652 and peg.3666 and peg.3674 and peg.368 and peg.3702 and peg.3730 and peg.4143 and peg.4185 and peg.4198 and peg.4263 and peg.4316 and peg.4318 and peg.4331 and peg.4433 and peg.4434 and peg.4435 and peg.4534 and peg.4537 and peg.4613 and peg.5159 and peg.5292 and peg.5295 and peg.5297 and peg.5311 and peg.59 and peg.73 and peg.83 and peg.85 and peg.94 and peg.95 and peg.96) or (peg.101 and peg.102 and peg.105 and peg.106 and peg.107 and peg.108 and peg.109 and peg.11 and peg.110 and peg.111 and peg.112 and peg.113 and peg.114 and peg.115 and peg.116 and peg.117 and peg.118 and peg.119 and peg.120 and peg.121 and peg.122 and peg.123 and peg.124 and peg.125 and peg.130 and peg.131 and peg.132 and peg.134 and peg.138 and peg.139 and peg.1996 and peg.2006 and peg.2195 and peg.295 and peg.296 and peg.297 and peg.3120 and peg.33 and peg.3617 and peg.3636 and peg.3648 and peg.3652 and peg.3666 and peg.3674 and peg.368 and peg.3702 and peg.3730 and peg.4143 and peg.4185 and peg.4198 and peg.4263 and peg.4316 and peg.4318 and peg.4331 and peg.4433 and peg.4434 and peg.4435 and peg.4534 and peg.4613 and peg.4918 and peg.5159 and peg.5292 and peg.5295 and peg.5297 and peg.5311 and peg.59 and peg.73 and peg.83 and peg.85 and peg.94 and peg.95 and peg.96) or (peg.101 and peg.102 and peg.105 and peg.106 and peg.107 and peg.108 and peg.109 and peg.11 and peg.110 and peg.111 and peg.112 and peg.113 and peg.114 and peg.115 and peg.116 and peg.117 and peg.118 and peg.119 and peg.120 and peg.121 and peg.122 and peg.123 and peg.124 and peg.125 and peg.130 and peg.131 and peg.132 and peg.134 and peg.138 and peg.139 and peg.1996 and peg.2006 and peg.2195 and peg.295 and peg.296 and peg.297 and peg.3120 and peg.33 and peg.3617 and peg.3636 and peg.3648 and peg.3652 and peg.3666 and peg.3674 and peg.368 and peg.3702 and peg.3730 and peg.4185 and peg.4198 and peg.4220 and peg.4263 and peg.4316 and peg.4318 and peg.4331 and peg.4433 and peg.4434 and peg.4435 and peg.4534 and peg.4537 and peg.4613 and peg.5159 and peg.5292 and peg.5295 and peg.5297 and peg.5311 and peg.59 and peg.73 and peg.83 and peg.85 and peg.94 and peg.95 and peg.96) or (peg.101 and peg.102 and peg.105 and peg.106 and peg.107 and peg.108 and peg.109 and peg.11 and peg.110 and peg.111 and peg.112 and peg.113 and peg.114 and peg.115 and peg.116 and peg.117 and peg.118 and peg.119 and peg.120 and peg.121 and peg.122 and peg.123 and peg.124 and peg.125 and peg.130 and peg.131 and peg.132 and peg.134 and peg.138 and peg.139 and peg.1996 and peg.2006 and peg.2195 and peg.295 and peg.296 and peg.297 and peg.3120 and peg.33 and peg.3617 and peg.3636 and peg.3648 and peg.3652 and peg.3666 and peg.3674 and peg.368 and peg.3702 and peg.3730 and peg.4185 and peg.4198 and peg.4220 and peg.4263 and peg.4316 and peg.4318 and peg.4331 and peg.4433 and peg.4434 and peg.4435 and peg.4534 and peg.4613 and peg.4918 and peg.5159 and peg.5292 and peg.5295 and peg.5297 and peg.5311 and peg.59 and peg.73 and peg.83 and peg.85 and peg.94 and peg.95 and peg.96) or (peg.101 and peg.102 and peg.105 and peg.106 and peg.107 and peg.108 and peg.109 and peg.11 and peg.110 and peg.111 and peg.112 and peg.113 and peg.114 and peg.115 and peg.116 and peg.117 and peg.118 and peg.119 and peg.120 and peg.121 and peg.122 and peg.123 and peg.124 and peg.125 and peg.130 and peg.131 and peg.132 and peg.134 and peg.138 and peg.139 and peg.1996 and peg.2006 and peg.2195 and peg.295 and peg.296 and peg.297 and peg.3120 and peg.33 and peg.3617 and peg.3636 and peg.3648 and peg.3652 and peg.3666 and peg.3674 and peg.368 and peg.3702 and peg.3730 and peg.4185 and peg.4198 and peg.4263 and peg.4316 and peg.4318 and peg.4331 and peg.4433 and peg.4434 and peg.4435 and peg.4534 and peg.4537 and peg.4613 and peg.5159 and peg.5292 and peg.5295 and peg.5297 and peg.5311 and peg.59 and peg.73 and peg.83 and peg.85 and peg.90 and peg.94 and peg.95 and peg.96) or (peg.101 and peg.102 and peg.105 and peg.106 and peg.107 and peg.108 and peg.109 and peg.11 and peg.110 and peg.111 and peg.112 and peg.113 and peg.114 and peg.115 and peg.116 and peg.117 and peg.118 and peg.119 and peg.120 and peg.121 and peg.122 and peg.123 and peg.124 and peg.125 and peg.130 and peg.131 and peg.132 and peg.134 and peg.138 and peg.139 and peg.1996 and peg.2006 and peg.2195 and peg.295 and peg.296 and peg.297 and peg.3120 and peg.33 and peg.3617 and peg.3636 and peg.3648 and peg.3652 and peg.3666 and peg.3674 and peg.368 and peg.3702 and peg.3730 and peg.4185 and peg.4198 and peg.4263 and peg.4316 and peg.4318 and peg.4331 and peg.4433 and peg.4434 and peg.4435 and peg.4534 and peg.4613 and peg.4918 and peg.5159 and peg.5292 and peg.5295 and peg.5297 and peg.5311 and peg.59 and peg.73 and peg.83 and peg.85 and peg.90 and peg.94 and peg.95 and peg.96) or (peg.101 and peg.102 and peg.105 and peg.106 and peg.107 and peg.108 and peg.109 and peg.11 and peg.110 and peg.111 and peg.112 and peg.113 and peg.114 and peg.115 and peg.116 and peg.117 and peg.118 and peg.119 and peg.120 and peg.121 and peg.122 and peg.123 and peg.124 and peg.125 and peg.130 and peg.131 and peg.132 and peg.134 and peg.138 and peg.139 and peg.1996 and peg.2006 and peg.295 and peg.296 and peg.297 and peg.3120 and peg.33 and peg.3617 and peg.3628 and peg.3636 and peg.3648 and peg.3652 and peg.3666 and peg.3674 and peg.3702 and peg.3730 and peg.4143 and peg.4185 and peg.4198 and peg.4263 and peg.4316 and peg.4318 and peg.4331 and peg.4433 and peg.4434 and peg.4435 and peg.4448 and peg.4449 and peg.4451 and peg.4534 and peg.4537 and peg.4613 and peg.5159 and peg.5292 and peg.5295 and peg.5297 and peg.5311 and peg.59 and peg.73 and peg.83 and peg.85 and peg.94 and peg.95 and peg.96) or (peg.101 and peg.102 and peg.105 and peg.106 and peg.107 and peg.108 and peg.109 and peg.11 and peg.110 and peg.111 and peg.112 and peg.113 and peg.114 and peg.115 and peg.116 and peg.117 and peg.118 and peg.119 and peg.120 and peg.121 and peg.122 and peg.123 and peg.124 and peg.125 and peg.130 and peg.131 and peg.132 and peg.134 and peg.138 and peg.139 and peg.1996 and peg.2006 and peg.295 and peg.296 and peg.297 and peg.3120 and peg.33 and peg.3617 and peg.3628 and peg.3636 and peg.3648 and peg.3652 and peg.3666 and peg.3674 and peg.3702 and peg.3730 and peg.4143 and peg.4185 and peg.4198 and peg.4263 and peg.4316 and peg.4318 and peg.4331 and peg.4433 and peg.4434 and peg.4435 and peg.4448 and peg.4449 and peg.4451 and peg.4534 and peg.4613 and peg.4918 and peg.5159 and peg.5292 and peg.5295 and peg.5297 and peg.5311 and peg.59 and peg.73 and peg.83 and peg.85 and peg.94 and peg.95 and peg.96) or (peg.101 and peg.102 and peg.105 and peg.106 and peg.107 and peg.108 and peg.109 and peg.11 and peg.110 and peg.111 and peg.112 and peg.113 and peg.114 and peg.115 and peg.116 and peg.117 and peg.118 and peg.119 and peg.120 and peg.121 and peg.122 and peg.123 and peg.124 and peg.125 and peg.130 and peg.131 and peg.132 and peg.134 and peg.138 and peg.139 and peg.1996 and peg.2006 and peg.295 and peg.296 and peg.297 and peg.3120 and peg.33 and peg.3617 and peg.3628 and peg.3636 and peg.3648 and peg.3652 and peg.3666 and peg.3674 and peg.3702 and peg.3730 and peg.4185 and peg.4198 and peg.4220 and peg.4263 and peg.4316 and peg.4318 and peg.4331 and peg.4433 and peg.4434 and peg.4435 and peg.4448 and peg.4449 and peg.4451 and peg.4534 and peg.4537 and peg.4613 and peg.5159 and peg.5292 and peg.5295 and peg.5297 and peg.5311 and peg.59 and peg.73 and peg.83 and peg.85 and peg.94 and peg.95 and peg.96) or (peg.101 and peg.102 and peg.105 and peg.106 and peg.107 and peg.108 and peg.109 and peg.11 and peg.110 and peg.111 and peg.112 and peg.113 and peg.114 and peg.115 and peg.116 and peg.117 and peg.118 and peg.119 and peg.120 and peg.121 and peg.122 and peg.123 and peg.124 and peg.125 and peg.130 and peg.131 and peg.132 and peg.134 and peg.138 and peg.139 and peg.1996 and peg.2006 and peg.295 and peg.296 and peg.297 and peg.3120 and peg.33 and peg.3617 and peg.3628 and peg.3636 and peg.3648 and peg.3652 and peg.3666 and peg.3674 and peg.3702 and peg.3730 and peg.4185 and peg.4198 and peg.4220 and peg.4263 and peg.4316 and peg.4318 and peg.4331 and peg.4433 and peg.4434 and peg.4435 and peg.4448 and peg.4449 and peg.4451 and peg.4534 and peg.4613 and peg.4918 and peg.5159 and peg.5292 and peg.5295 and peg.5297 and peg.5311 and peg.59 and peg.73 and peg.83 and peg.85 and peg.94 and peg.95 and peg.96) or (peg.101 and peg.102 and peg.105 and peg.106 and peg.107 and peg.108 and peg.109 and peg.11 and peg.110 and peg.111 and peg.112 and peg.113 and peg.114 and peg.115 and peg.116 and peg.117 and peg.118 and peg.119 and peg.120 and peg.121 and peg.122 and peg.123 and peg.124 and peg.125 and peg.130 and peg.131 and peg.132 and peg.134 and peg.138 and peg.139 and peg.1996 and peg.2006 and peg.295 and peg.296 and peg.297 and peg.3120 and peg.33 and peg.3617 and peg.3628 and peg.3636 and peg.3648 and peg.3652 and peg.3666 and peg.3674 and peg.3702 and peg.3730 and peg.4185 and peg.4198 and peg.4263 and peg.4316 and peg.4318 and peg.4331 and peg.4433 and peg.4434 and peg.4435 and peg.4448 and peg.4449 and peg.4451 and peg.4534 and peg.4537 and peg.4613 and peg.5159 and peg.5292 and peg.5295 and peg.5297 and peg.5311 and peg.59 and peg.73 and peg.83 and peg.85 and peg.90 and peg.94 and peg.95 and peg.96) or (peg.101 and peg.102 and peg.105 and peg.106 and peg.107 and peg.108 and peg.109 and peg.11 and peg.110 and peg.111 and peg.112 and peg.113 and peg.114 and peg.115 and peg.116 and peg.117 and peg.118 and peg.119 and peg.120 and peg.121 and peg.122 and peg.123 and peg.124 and peg.125 and peg.130 and peg.131 and peg.132 and peg.134 and peg.138 and peg.139 and peg.1996 and peg.2006 and peg.295 and peg.296 and peg.297 and peg.3120 and peg.33 and peg.3617 and peg.3628 and peg.3636 and peg.3648 and peg.3652 and peg.3666 and peg.3674 and peg.3702 and peg.3730 and peg.4185 and peg.4198 and peg.4263 and peg.4316 and peg.4318 and peg.4331 and peg.4433 and peg.4434 and peg.4435 and peg.4448 and peg.4449 and peg.4451 and peg.4534 and peg.4613 and peg.4918 and peg.5159 and peg.5292 and peg.5295 and peg.5297 and peg.5311 and peg.59 and peg.73 and peg.83 and peg.85 and peg.90 and peg.94 and peg.95 and peg.96) or (peg.101 and peg.102 and peg.105 and peg.106 and peg.107 and peg.108 and peg.109 and peg.11 and peg.110 and peg.111 and peg.112 and peg.113 and peg.114 and peg.115 and peg.116 and peg.117 and peg.118 and peg.119 and peg.120 and peg.121 and peg.122 and peg.123 and peg.124 and peg.125 and peg.130 and peg.131 and peg.132 and peg.134 and peg.138 and peg.139 and peg.1996 and peg.2006 and peg.295 and peg.296 and peg.297 and peg.3120 and peg.33 and peg.3617 and peg.3636 and peg.3648 and peg.3652 and peg.3666 and peg.3674 and peg.368 and peg.3702 and peg.3730 and peg.4143 and peg.4185 and peg.4198 and peg.4263 and peg.4316 and peg.4318 and peg.4331 and peg.4433 and peg.4434 and peg.4435 and peg.4448 and peg.4449 and peg.4451 and peg.4534 and peg.4537 and peg.4613 and peg.5159 and peg.5292 and peg.5295 and peg.5297 and peg.5311 and peg.59 and peg.73 and peg.83 and peg.85 and peg.94 and peg.95 and peg.96) or (peg.101 and peg.102 and peg.105 and peg.106 and peg.107 and peg.108 and peg.109 and peg.11 and peg.110 and peg.111 and peg.112 and peg.113 and peg.114 and peg.115 and peg.116 and peg.117 and peg.118 and peg.119 and peg.120 and peg.121 and peg.122 and peg.123 and peg.124 and peg.125 and peg.130 and peg.131 and peg.132 and peg.134 and peg.138 and peg.139 and peg.1996 and peg.2006 and peg.295 and peg.296 and peg.297 and peg.3120 and peg.33 and peg.3617 and peg.3636 and peg.3648 and peg.3652 and peg.3666 and peg.3674 and peg.368 and peg.3702 and peg.3730 and peg.4143 and peg.4185 and peg.4198 and peg.4263 and peg.4316 and peg.4318 and peg.4331 and peg.4433 and peg.4434 and peg.4435 and peg.4448 and peg.4449 and peg.4451 and peg.4534 and peg.4613 and peg.4918 and peg.5159 and peg.5292 and peg.5295 and peg.5297 and peg.5311 and peg.59 and peg.73 and peg.83 and peg.85 and peg.94 and peg.95 and peg.96) or (peg.101 and peg.102 and peg.105 and peg.106 and peg.107 and peg.108 and peg.109 and peg.11 and peg.110 and peg.111 and peg.112 and peg.113 and peg.114 and peg.115 and peg.116 and peg.117 and peg.118 and peg.119 and peg.120 and peg.121 and peg.122 and peg.123 and peg.124 and peg.125 and peg.130 and peg.131 and peg.132 and peg.134 and peg.138 and peg.139 and peg.1996 and peg.2006 and peg.295 and peg.296 and peg.297 and peg.3120 and peg.33 and peg.3617 and peg.3636 and peg.3648 and peg.3652 and peg.3666 and peg.3674 and peg.368 and peg.3702 and peg.3730 and peg.4185 and peg.4198 and peg.4220 and peg.4263 and peg.4316 and peg.4318 and peg.4331 and peg.4433 and peg.4434 and peg.4435 and peg.4448 and peg.4449 and peg.4451 and peg.4534 and peg.4537 and peg.4613 and peg.5159 and peg.5292 and peg.5295 and peg.5297 and peg.5311 and peg.59 and peg.73 and peg.83 and peg.85 and peg.94 and peg.95 and peg.96) or (peg.101 and peg.102 and peg.105 and peg.106 and peg.107 and peg.108 and peg.109 and peg.11 and peg.110 and peg.111 and peg.112 and peg.113 and peg.114 and peg.115 and peg.116 and peg.117 and peg.118 and peg.119 and peg.120 and peg.121 and peg.122 and peg.123 and peg.124 and peg.125 and peg.130 and peg.131 and peg.132 and peg.134 and peg.138 and peg.139 and peg.1996 and peg.2006 and peg.295 and peg.296 and peg.297 and peg.3120 and peg.33 and peg.3617 and peg.3636 and peg.3648 and peg.3652 and peg.3666 and peg.3674 and peg.368 and peg.3702 and peg.3730 and peg.4185 and peg.4198 and peg.4220 and peg.4263 and peg.4316 and peg.4318 and peg.4331 and peg.4433 and peg.4434 and peg.4435 and peg.4448 and peg.4449 and peg.4451 and peg.4534 and peg.4613 and peg.4918 and peg.5159 and peg.5292 and peg.5295 and peg.5297 and peg.5311 and peg.59 and peg.73 and peg.83 and peg.85 and peg.94 and peg.95 and peg.96) or (peg.101 and peg.102 and peg.105 and peg.106 and peg.107 and peg.108 and peg.109 and peg.11 and peg.110 and peg.111 and peg.112 and peg.113 and peg.114 and peg.115 and peg.116 and peg.117 and peg.118 and peg.119 and peg.120 and peg.121 and peg.122 and peg.123 and peg.124 and peg.125 and peg.130 and peg.131 and peg.132 and peg.134 and peg.138 and peg.139 and peg.1996 and peg.2006 and peg.295 and peg.296 and peg.297 and peg.3120 and peg.33 and peg.3617 and peg.3636 and peg.3648 and peg.3652 and peg.3666 and peg.3674 and peg.368 and peg.3702 and peg.3730 and peg.4185 and peg.4198 and peg.4263 and peg.4316 and peg.4318 and peg.4331 and peg.4433 and peg.4434 and peg.4435 and peg.4448 and peg.4449 and peg.4451 and peg.4534 and peg.4537 and peg.4613 and peg.5159 and peg.5292 and peg.5295 and peg.5297 and peg.5311 and peg.59 and peg.73 and peg.83 and peg.85 and peg.90 and peg.94 and peg.95 and peg.96) or (peg.101 and peg.102 and peg.105 and peg.106 and peg.107 and peg.108 and peg.109 and peg.11 and peg.110 and peg.111 and peg.112 and peg.113 and peg.114 and peg.115 and peg.116 and peg.117 and peg.118 and peg.119 and peg.120 and peg.121 and peg.122 and peg.123 and peg.124 and peg.125 and peg.130 and peg.131 and peg.132 and peg.134 and peg.138 and peg.139 and peg.1996 and peg.2006 and peg.295 and peg.296 and peg.297 and peg.3120 and peg.33 and peg.3617 and peg.3636 and peg.3648 and peg.3652 and peg.3666 and peg.3674 and peg.368 and peg.3702 and peg.3730 and peg.4185 and peg.4198 and peg.4263 and peg.4316 and peg.4318 and peg.4331 and peg.4433 and peg.4434 and peg.4435 and peg.4448 and peg.4449 and peg.4451 and peg.4534 and peg.4613 and peg.4918 and peg.5159 and peg.5292 and peg.5295 and peg.5297 and peg.5311 and peg.59 and peg.73 and peg.83 and peg.85 and peg.90 and peg.94 and peg.95 and peg.96) or (peg.101 and peg.102 and peg.105 and peg.106 and peg.107 and peg.108 and peg.109 and peg.11 and peg.110 and peg.111 and peg.112 and peg.113 and peg.114 and peg.115 and peg.116 and peg.117 and peg.118 and peg.119 and peg.120 and peg.121 and peg.122 and peg.123 and peg.124 and peg.125 and peg.130 and peg.131 and peg.132 and peg.134 and peg.138 and peg.139 and peg.1996 and peg.2195 and peg.295 and peg.296 and peg.297 and peg.3090 and peg.3120 and peg.33 and peg.3617 and peg.3628 and peg.3636 and peg.3648 and peg.3652 and peg.3666 and peg.3674 and peg.3702 and peg.3730 and peg.4143 and peg.4185 and peg.4198 and peg.4263 and peg.4316 and peg.4318 and peg.4331 and peg.4433 and peg.4434 and peg.4435 and peg.4534 and peg.4537 and peg.4613 and peg.5159 and peg.5292 and peg.5295 and peg.5297 and peg.5311 and peg.59 and peg.73 and peg.83 and peg.85 and peg.94 and peg.95 and peg.96) or (peg.101 and peg.102 and peg.105 and peg.106 and peg.107 and peg.108 and peg.109 and peg.11 and peg.110 and peg.111 and peg.112 and peg.113 and peg.114 and peg.115 and peg.116 and peg.117 and peg.118 and peg.119 and peg.120 and peg.121 and peg.122 and peg.123 and peg.124 and peg.125 and peg.130 and peg.131 and peg.132 and peg.134 and peg.138 and peg.139 and peg.1996 and peg.2195 and peg.295 and peg.296 and peg.297 and peg.3090 and peg.3120 and peg.33 and peg.3617 and peg.3628 and peg.3636 and peg.3648 and peg.3652 and peg.3666 and peg.3674 and peg.3702 and peg.3730 and peg.4143 and peg.4185 and peg.4198 and peg.4263 and peg.4316 and peg.4318 and peg.4331 and peg.4433 and peg.4434 and peg.4435 and peg.4534 and peg.4613 and peg.4918 and peg.5159 and peg.5292 and peg.5295 and peg.5297 and peg.5311 and peg.59 and peg.73 and peg.83 and peg.85 and peg.94 and peg.95 and peg.96) or (peg.101 and peg.102 and peg.105 and peg.106 and peg.107 and peg.108 and peg.109 and peg.11 and peg.110 and peg.111 and peg.112 and peg.113 and peg.114 and peg.115 and peg.116 and peg.117 and peg.118 and peg.119 and peg.120 and peg.121 and peg.122 and peg.123 and peg.124 and peg.125 and peg.130 and peg.131 and peg.132 and peg.134 and peg.138 and peg.139 and peg.1996 and peg.2195 and peg.295 and peg.296 and peg.297 and peg.3090 and peg.3120 and peg.33 and peg.3617 and peg.3628 and peg.3636 and peg.3648 and peg.3652 and peg.3666 and peg.3674 and peg.3702 and peg.3730 and peg.4185 and peg.4198 and peg.4220 and peg.4263 and peg.4316 and peg.4318 and peg.4331 and peg.4433 and peg.4434 and peg.4435 and peg.4534 and peg.4537 and peg.4613 and peg.5159 and peg.5292 and peg.5295 and peg.5297 and peg.5311 and peg.59 and peg.73 and peg.83 and peg.85 and peg.94 and peg.95 and peg.96) or (peg.101 and peg.102 and peg.105 and peg.106 and peg.107 and peg.108 and peg.109 and peg.11 and peg.110 and peg.111 and peg.112 and peg.113 and peg.114 and peg.115 and peg.116 and peg.117 and peg.118 and peg.119 and peg.120 and peg.121 and peg.122 and peg.123 and peg.124 and peg.125 and peg.130 and peg.131 and peg.132 and peg.134 and peg.138 and peg.139 and peg.1996 and peg.2195 and peg.295 and peg.296 and peg.297 and peg.3090 and peg.3120 and peg.33 and peg.3617 and peg.3628 and peg.3636 and peg.3648 and peg.3652 and peg.3666 and peg.3674 and peg.3702 and peg.3730 and peg.4185 and peg.4198 and peg.4220 and peg.4263 and peg.4316 and peg.4318 and peg.4331 and peg.4433 and peg.4434 and peg.4435 and peg.4534 and peg.4613 and peg.4918 and peg.5159 and peg.5292 and peg.5295 and peg.5297 and peg.5311 and peg.59 and peg.73 and peg.83 and peg.85 and peg.94 and peg.95 and peg.96) or (peg.101 and peg.102 and peg.105 and peg.106 and peg.107 and peg.108 and peg.109 and peg.11 and peg.110 and peg.111 and peg.112 and peg.113 and peg.114 and peg.115 and peg.116 and peg.117 and peg.118 and peg.119 and peg.120 and peg.121 and peg.122 and peg.123 and peg.124 and peg.125 and peg.130 and peg.131 and peg.132 and peg.134 and peg.138 and peg.139 and peg.1996 and peg.2195 and peg.295 and peg.296 and peg.297 and peg.3090 and peg.3120 and peg.33 and peg.3617 and peg.3628 and peg.3636 and peg.3648 and peg.3652 and peg.3666 and peg.3674 and peg.3702 and peg.3730 and peg.4185 and peg.4198 and peg.4263 and peg.4316 and peg.4318 and peg.4331 and peg.4433 and peg.4434 and peg.4435 and peg.4534 and peg.4537 and peg.4613 and peg.5159 and peg.5292 and peg.5295 and peg.5297 and peg.5311 and peg.59 and peg.73 and peg.83 and peg.85 and peg.90 and peg.94 and peg.95 and peg.96) or (peg.101 and peg.102 and peg.105 and peg.106 and peg.107 and peg.108 and peg.109 and peg.11 and peg.110 and peg.111 and peg.112 and peg.113 and peg.114 and peg.115 and peg.116 and peg.117 and peg.118 and peg.119 and peg.120 and peg.121 and peg.122 and peg.123 and peg.124 and peg.125 and peg.130 and peg.131 and peg.132 and peg.134 and peg.138 and peg.139 and peg.1996 and peg.2195 and peg.295 and peg.296 and peg.297 and peg.3090 and peg.3120 and peg.33 and peg.3617 and peg.3628 and peg.3636 and peg.3648 and peg.3652 and peg.3666 and peg.3674 and peg.3702 and peg.3730 and peg.4185 and peg.4198 and peg.4263 and peg.4316 and peg.4318 and peg.4331 and peg.4433 and peg.4434 and peg.4435 and peg.4534 and peg.4613 and peg.4918 and peg.5159 and peg.5292 and peg.5295 and peg.5297 and peg.5311 and peg.59 and peg.73 and peg.83 and peg.85 and peg.90 and peg.94 and peg.95 and peg.96) or (peg.101 and peg.102 and peg.105 and peg.106 and peg.107 and peg.108 and peg.109 and peg.11 and peg.110 and peg.111 and peg.112 and peg.113 and peg.114 and peg.115 and peg.116 and peg.117 and peg.118 and peg.119 and peg.120 and peg.121 and peg.122 and peg.123 and peg.124 and peg.125 and peg.130 and peg.131 and peg.132 and peg.134 and peg.138 and peg.139 and peg.1996 and peg.2195 and peg.295 and peg.296 and peg.297 and peg.3090 and peg.3120 and peg.33 and peg.3617 and peg.3636 and peg.3648 and peg.3652 and peg.3666 and peg.3674 and peg.368 and peg.3702 and peg.3730 and peg.4143 and peg.4185 and peg.4198 and peg.4263 and peg.4316 and peg.4318 and peg.4331 and peg.4433 and peg.4434 and peg.4435 and peg.4534 and peg.4537 and peg.4613 and peg.5159 and peg.5292 and peg.5295 and peg.5297 and peg.5311 and peg.59 and peg.73 and peg.83 and peg.85 and peg.94 and peg.95 and peg.96) or (peg.101 and peg.102 and peg.105 and peg.106 and peg.107 and peg.108 and peg.109 and peg.11 and peg.110 and peg.111 and peg.112 and peg.113 and peg.114 and peg.115 and peg.116 and peg.117 and peg.118 and peg.119 and peg.120 and peg.121 and peg.122 and peg.123 and peg.124 and peg.125 and peg.130 and peg.131 and peg.132 and peg.134 and peg.138 and peg.139 and peg.1996 and peg.2195 and peg.295 and peg.296 and peg.297 and peg.3090 and peg.3120 and peg.33 and peg.3617 and peg.3636 and peg.3648 and peg.3652 and peg.3666 and peg.3674 and peg.368 and peg.3702 and peg.3730 and peg.4143 and peg.4185 and peg.4198 and peg.4263 and peg.4316 and peg.4318 and peg.4331 and peg.4433 and peg.4434 and peg.4435 and peg.4534 and peg.4613 and peg.4918 and peg.5159 and peg.5292 and peg.5295 and peg.5297 and peg.5311 and peg.59 and peg.73 and peg.83 and peg.85 and peg.94 and peg.95 and peg.96) or (peg.101 and peg.102 and peg.105 and peg.106 and peg.107 and peg.108 and peg.109 and peg.11 and peg.110 and peg.111 and peg.112 and peg.113 and peg.114 and peg.115 and peg.116 and peg.117 and peg.118 and peg.119 and peg.120 and peg.121 and peg.122 and peg.123 and peg.124 and peg.125 and peg.130 and peg.131 and peg.132 and peg.134 and peg.138 and peg.139 and peg.1996 and peg.2195 and peg.295 and peg.296 and peg.297 and peg.3090 and peg.3120 and peg.33 and peg.3617 and peg.3636 and peg.3648 and peg.3652 and peg.3666 and peg.3674 and peg.368 and peg.3702 and peg.3730 and peg.4185 and peg.4198 and peg.4220 and peg.4263 and peg.4316 and peg.4318 and peg.4331 and peg.4433 and peg.4434 and peg.4435 and peg.4534 and peg.4537 and peg.4613 and peg.5159 and peg.5292 and peg.5295 and peg.5297 and peg.5311 and peg.59 and peg.73 and peg.83 and peg.85 and peg.94 and peg.95 and peg.96) or (peg.101 and peg.102 and peg.105 and peg.106 and peg.107 and peg.108 and peg.109 and peg.11 and peg.110 and peg.111 and peg.112 and peg.113 and peg.114 and peg.115 and peg.116 and peg.117 and peg.118 and peg.119 and peg.120 and peg.121 and peg.122 and peg.123 and peg.124 and peg.125 and peg.130 and peg.131 and peg.132 and peg.134 and peg.138 and peg.139 and peg.1996 and peg.2195 and peg.295 and peg.296 and peg.297 and peg.3090 and peg.3120 and peg.33 and peg.3617 and peg.3636 and peg.3648 and peg.3652 and peg.3666 and peg.3674 and peg.368 and peg.3702 and peg.3730 and peg.4185 and peg.4198 and peg.4220 and peg.4263 and peg.4316 and peg.4318 and peg.4331 and peg.4433 and peg.4434 and peg.4435 and peg.4534 and peg.4613 and peg.4918 and peg.5159 and peg.5292 and peg.5295 and peg.5297 and peg.5311 and peg.59 and peg.73 and peg.83 and peg.85 and peg.94 and peg.95 and peg.96) or (peg.101 and peg.102 and peg.105 and peg.106 and peg.107 and peg.108 and peg.109 and peg.11 and peg.110 and peg.111 and peg.112 and peg.113 and peg.114 and peg.115 and peg.116 and peg.117 and peg.118 and peg.119 and peg.120 and peg.121 and peg.122 and peg.123 and peg.124 and peg.125 and peg.130 and peg.131 and peg.132 and peg.134 and peg.138 and peg.139 and peg.1996 and peg.2195 and peg.295 and peg.296 and peg.297 and peg.3090 and peg.3120 and peg.33 and peg.3617 and peg.3636 and peg.3648 and peg.3652 and peg.3666 and peg.3674 and peg.368 and peg.3702 and peg.3730 and peg.4185 and peg.4198 and peg.4263 and peg.4316 and peg.4318 and peg.4331 and peg.4433 and peg.4434 and peg.4435 and peg.4534 and peg.4537 and peg.4613 and peg.5159 and peg.5292 and peg.5295 and peg.5297 and peg.5311 and peg.59 and peg.73 and peg.83 and peg.85 and peg.90 and peg.94 and peg.95 and peg.96) or (peg.101 and peg.102 and peg.105 and peg.106 and peg.107 and peg.108 and peg.109 and peg.11 and peg.110 and peg.111 and peg.112 and peg.113 and peg.114 and peg.115 and peg.116 and peg.117 and peg.118 and peg.119 and peg.120 and peg.121 and peg.122 and peg.123 and peg.124 and peg.125 and peg.130 and peg.131 and peg.132 and peg.134 and peg.138 and peg.139 and peg.1996 and peg.2195 and peg.295 and peg.296 and peg.297 and peg.3090 and peg.3120 and peg.33 and peg.3617 and peg.3636 and peg.3648 and peg.3652 and peg.3666 and peg.3674 and peg.368 and peg.3702 and peg.3730 and peg.4185 and peg.4198 and peg.4263 and peg.4316 and peg.4318 and peg.4331 and peg.4433 and peg.4434 and peg.4435 and peg.4534 and peg.4613 and peg.4918 and peg.5159 and peg.5292 and peg.5295 and peg.5297 and peg.5311 and peg.59 and peg.73 and peg.83 and peg.85 and peg.90 and peg.94 and peg.95 and peg.96) or (peg.101 and peg.102 and peg.105 and peg.106 and peg.107 and peg.108 and peg.109 and peg.11 and peg.110 and peg.111 and peg.112 and peg.113 and peg.114 and peg.115 and peg.116 and peg.117 and peg.118 and peg.119 and peg.120 and peg.121 and peg.122 and peg.123 and peg.124 and peg.125 and peg.130 and peg.131 and peg.132 and peg.134 and peg.138 and peg.139 and peg.1996 and peg.2195 and peg.295 and peg.296 and peg.297 and peg.3120 and peg.33 and peg.3617 and peg.3628 and peg.3636 and peg.3648 and peg.3652 and peg.3666 and peg.3674 and peg.3702 and peg.3730 and peg.4143 and peg.4185 and peg.4198 and peg.4263 and peg.4277 and peg.4278 and peg.4316 and peg.4318 and peg.4331 and peg.4433 and peg.4434 and peg.4435 and peg.4534 and peg.4537 and peg.4613 and peg.5159 and peg.5292 and peg.5295 and peg.5297 and peg.5311 and peg.59 and peg.73 and peg.83 and peg.85 and peg.94 and peg.95 and peg.96) or (peg.101 and peg.102 and peg.105 and peg.106 and peg.107 and peg.108 and peg.109 and peg.11 and peg.110 and peg.111 and peg.112 and peg.113 and peg.114 and peg.115 and peg.116 and peg.117 and peg.118 and peg.119 and peg.120 and peg.121 and peg.122 and peg.123 and peg.124 and peg.125 and peg.130 and peg.131 and peg.132 and peg.134 and peg.138 and peg.139 and peg.1996 and peg.2195 and peg.295 and peg.296 and peg.297 and peg.3120 and peg.33 and peg.3617 and peg.3628 and peg.3636 and peg.3648 and peg.3652 and peg.3666 and peg.3674 and peg.3702 and peg.3730 and peg.4143 and peg.4185 and peg.4198 and peg.4263 and peg.4277 and peg.4278 and peg.4316 and peg.4318 and peg.4331 and peg.4433 and peg.4434 and peg.4435 and peg.4534 and peg.4613 and peg.4918 and peg.5159 and peg.5292 and peg.5295 and peg.5297 and peg.5311 and peg.59 and peg.73 and peg.83 and peg.85 and peg.94 and peg.95 and peg.96) or (peg.101 and peg.102 and peg.105 and peg.106 and peg.107 and peg.108 and peg.109 and peg.11 and peg.110 and peg.111 and peg.112 and peg.113 and peg.114 and peg.115 and peg.116 and peg.117 and peg.118 and